A KEGG organism pathway
Organism: Tardiphaga sp. vice278 (Prokaryotes > Bacteria > Alphaproteobacteria > Tardiphaga)
Genes are placed on KEGG's reference pathway by orthology. The organism may not use every step.
Only part of this genome's gene assignments is listed here.

## Reactions
Palmitoyl-CoA => trans-Hexadec-2-enoyl-CoA. Palmitoyl-CoA + FAD <=> trans-Hexadec-2-enoyl-CoA + FADH2 (R01279, EC 1.3.99.-). Catalysed by acyl-CoA dehydrogenase: FNL53_24680.
Tetradecanoyl-CoA => trans-Tetradec-2-enoyl-CoA. Tetradecanoyl-CoA + FAD <=> trans-Tetradec-2-enoyl-CoA + FADH2 (R03990, EC 1.3.99.-). Catalysed by acyl-CoA dehydrogenase: FNL53_24680.
Lauroyl-CoA => 2-trans-Dodecenoyl-CoA. Lauroyl-CoA + FAD <=> 2-trans-Dodecenoyl-CoA + FADH2 (R03857, EC 1.3.99.-). Catalysed by acyl-CoA dehydrogenase: FNL53_24680.
Decanoyl-CoA => trans-Dec-2-enoyl-CoA. Decanoyl-CoA + FAD <=> trans-Dec-2-enoyl-CoA + FADH2 (R04754, EC 1.3.99.-). Catalysed by acyl-CoA dehydrogenase: FNL53_24680.
Octanoyl-CoA => trans-Oct-2-enoyl-CoA. Octanoyl-CoA + FAD <=> trans-Oct-2-enoyl-CoA + FADH2 (R03777, EC 1.3.99.-). Catalysed by acyl-CoA dehydrogenase: FNL53_24680.
Hexanoyl-CoA => trans-Hex-2-enoyl-CoA. Hexanoyl-CoA + FAD <=> trans-Hex-2-enoyl-CoA + FADH2 (R04751, EC 1.3.99.-). Catalysed by acyl-CoA dehydrogenase: FNL53_24680.
Butanoyl-CoA => Crotonoyl-CoA. Butanoyl-CoA + FAD <=> FADH2 + Crotonoyl-CoA (R01175, EC 1.3.99.-). Catalysed by acyl-CoA dehydrogenase: FNL53_24680.
Glutaryl-CoA => Crotonoyl-CoA. Glutaryl-CoA + FAD <=> FADH2 + Crotonoyl-CoA + CO2 (R02487, EC 1.3.8.6). Catalysed by glutaryl-CoA dehydrogenase: FNL53_06345.

This pathway is Fatty acid degradation - Tardiphaga sp. vice278.
KEGG pathway tarc00071
Class: Metabolism > Lipid metabolism

## Modules complete in this genome
beta-Oxidation (M00087)
